One subsystem of SRR9275364.asm1 (Gibbons-Lab/2021_microbiome_course_data), a genome-scale metabolic model of an organism or community that the file does not name: 98 reactions and 69 genes.
The model file names no subsystems; reactions are grouped by the subsystem or pathway that their identifiers have in BiGG, VMH, KEGG or MetaCyc, so a group may be only a fragment of its pathway.

- Chorismate + L-Glutamine → 4-amino-4-deoxychorismate + L-Glutamate in the cytosol. 4-amino-4-deoxychorismate synthase (EC 2.6.1.85), encoded by k141_0_46 or k141_53_178 or (k141_0_46 and k141_53_178). Rhea 11672, 11673; KEGG R01716; MetaNetX MNXR95440.
- 4-amino-4-deoxychorismate → 4-Aminobenzoate + H+ + Pyruvate in the cytosol. 4-aminobenzoate synthase (EC 4.1.3.38), encoded by k141_0_46 or k141_0_84 or k141_53_89. Rhea 16201, 16202; KEGG R05553; MetaNetX MNXR95436.
- 4-Aminobenzoate + 6-hydroxymethyl-dihydropterin pyrophosphate → Dihydropteroate + Diphosphate in the cytosol. Dihydropteroate synthase (EC 2.5.1.15), encoded by k141_57_145. Rhea 19949, 19950; KEGG R03067; MetaNetX MNXR140085.
- ATP + Dihydropteroate + L-Glutamate → ADP + 7,8-Dihydrofolate + H+ + Phosphate in the cytosol. Dihydrofolate synthase (EC 6.3.2.12, 6.3.2.17), encoded by k141_21_24. Rhea 23584, 23585; KEGG R02237; MetaNetX MNXR140043.
- 7,8-Dihydrofolate + H+ + NADPH ⇌ NADP+ + 5,6,7,8-Tetrahydrofolate in the cytosol. Dihydrofolate reductase (EC 1.5.1.3), encoded by k141_37_79 or k141_57_132 or k141_57_133 or k141_57_145. Rhea 15009, 15010; KEGG R00939; MetaNetX MNXR97401.
- Glyceraldehyde 3-phosphate + H+ + Pyruvate → CO2 + 1-deoxy-D-xylulose 5-phosphate in the cytosol. 1-deoxy-D-xylulose 5-phosphate synthase (EC 2.2.1.7), encoded by k141_47_113. Rhea 12605, 12606; KEGG R05636; MetaNetX MNXR97831.
- 1-deoxy-D-xylulose 5-phosphate + H+ + NADPH → 2-C-methyl-D-erythritol 4-phosphate + NADP+ in the cytosol. 1-deoxy-D-xylulose reductoisomerase (EC 1.1.1.267), encoded by k141_16_19. Rhea 13717, 13718; KEGG R05688; MetaNetX MNXR97830.
- 2-C-methyl-D-erythritol 4-phosphate + CTP + H+ → 4-(cytidine 5'-diphospho)-2-C-methyl-D-erythritol + Diphosphate in the cytosol. 2-C-methyl-D-erythritol 4-phosphate cytidylyltransferase (EC 2.7.7.60), encoded by k141_57_14. Rhea 13429, 13430; KEGG R05633; MetaNetX MNXR96807.
- 4-(cytidine 5'-diphospho)-2-C-methyl-D-erythritol + ATP → 2-phospho-4-(cytidine 5'-diphospho)-2-C-methyl-D-erythritol + ADP + H+ in the cytosol. 4-(cytidine 5'-diphospho)-2-C-methyl-D-erythritol kinase (EC 2.7.1.148), encoded by k141_0_6. Rhea 18437, 18438; KEGG R05634; MetaNetX MNXR96558.
- 2-phospho-4-(cytidine 5'-diphospho)-2-C-methyl-D-erythritol → 2-C-methyl-D-erythritol 2,4-cyclodiphosphate + CMP in the cytosol. 2-C-methyl-D-erythritol 2,4-cyclodiphosphate synthase (EC 4.6.1.12), encoded by k141_53_54. Rhea 23864, 23865; KEGG R05637; MetaNetX MNXR101424.
- 2-C-methyl-D-erythritol 2,4-cyclodiphosphate + NADH → 1-hydroxy-2-methyl-2-(E)-butenyl 4-diphosphate + H2O + NAD+ in the cytosol. 2C-methyl-D-erythritol 2,4 cyclodiphosphate dehydratase, encoded by k141_16_20. MetaNetX MNXR101448.
- 1-hydroxy-2-methyl-2-(E)-butenyl 4-diphosphate + H+ + NADH → Dimethylallyl diphosphate + H2O + NAD+ in the cytosol. 1-hydroxy-2-methyl-2-(E)-butenyl 4-diphosphate reductase (dmpp) (EC 1.17.1.2), encoded by k141_21_31 or k141_53_59. MetaNetX MNXR97524.
- Dimethylallyl diphosphate + Isopentenyl diphosphate → Geranyl diphosphate + Diphosphate in the cytosol. Dimethylallyltranstransferase (EC 2.5.1.1), encoded by k141_21_98. Rhea 22408, 22409; KEGG R01658; MetaNetX MNXR97512.
- Geranyl diphosphate + Isopentenyl diphosphate → Farnesyl diphosphate + Diphosphate in the cytosol. Geranyltranstransferase (EC 2.5.1.10), encoded by k141_16_23 or k141_21_98. Rhea 19361, 19362; KEGG R02003; MetaNetX MNXR99634.
- Farnesyl diphosphate + 5 Isopentenyl diphosphate → All-trans-Octaprenyl diphosphate + 5 Diphosphate in the cytosol. Octaprenyl pyrophosphate synthase (EC 2.5.1.90), encoded by k141_21_98. Rhea 27798, 27799; KEGG R09248; MetaNetX MNXR102153.
- 1,4-Dihydroxy-2-naphthoate + All-trans-Octaprenyl diphosphate → 2-Demethylmenaquinone 8 + CO2 + H+ + Diphosphate in the cytosol. 1,4-dihydroxy-2-naphthoate octaprenyltransferase, encoded by k141_57_121. MetaNetX MNXR97406.
- 2-Demethylmenaquinone 8 + S-Adenosyl-L-methionine → S-Adenosyl-L-homocysteine + H+ + Menaquinone 8 in the cytosol. S-adenosylmethione:2-demethylmenaquinone methyltransferase, no gene assigned. MetaNetX MNXR95823.
- 1,4-Dihydroxy-2-naphthoate + H+ + All-trans-Octaprenyl diphosphate → 2-Demethylmenaquinol 8 + CO2 + Diphosphate in the cytosol. 1,4-dihydroxy-2-naphthoate octaprenyltransferase (EC 2.5.1.74), encoded by k141_57_121. Rhea 30099, 30100; MetaNetX MNXR97408.
- 4-Hydroxybenzoate + All-trans-Octaprenyl diphosphate → 3-Octaprenyl-4-hydroxybenzoate + Diphosphate in the cytosol. Hydroxybenzoate octaprenyltransferase (EC 2.5.1.39), no gene assigned. Rhea 27782, 27783; KEGG R05615; MetaNetX MNXR100566.
- 3-Octaprenyl-4-hydroxybenzoate + H+ → 2-Octaprenylphenol + CO2 in the cytosol. Octaprenyl-hydroxybenzoate decarboxylase (EC 4.1.1.98), no gene assigned. Rhea 27778, 27779; KEGG R04986; MetaNetX MNXR102201.
- 2-Octaprenylphenol + 0.5 O2 → 2-Octaprenyl-6-hydroxyphenol in the cytosol. 2-Octaprenylphenol hydroxylase, encoded by k141_0_158. MetaNetX MNXR102203.
- Farnesyl diphosphate + 8 Isopentenyl diphosphate + H+ → 8 Diphosphate + Undecaprenyl diphosphate in the cytosol. Undecaprenyl diphosphate synthase (EC 2.5.1.31), encoded by k141_16_23 or (k141_16_23 and k141_21_98). MetaNetX MNXR105043.
- 1-hydroxy-2-methyl-2-(E)-butenyl 4-diphosphate + H+ + NADH → H2O + Isopentenyl diphosphate + NAD+ in the cytosol. 1-hydroxy-2-methyl-2-(E)-butenyl 4-diphosphate reductase (ipdp) (EC 1.17.1.2), encoded by k141_21_31 or k141_53_59. MetaNetX MNXR100874.
- ATP + L-Cysteine + 1-deoxy-D-xylulose 5-phosphate + L-Tyrosine → 4-Hydroxy-benzyl alcohol + 4-Methyl-5-(2-phosphoethyl)-thiazole + L-Alanine + AMP + CO2 + H2O + H+ + Diphosphate in the cytosol. Thiazole phosphate synthesis, encoded by k141_0_123 or k141_0_124 or k141_53_100 or (k141_0_123 and k141_53_100) or (k141_0_124 and k141_53_100). MetaNetX MNXR104858.
- 2-Methyl-4-amino-5-hydroxymethylpyrimidine diphosphate + 4-Methyl-5-(2-phosphoethyl)-thiazole + H+ → Diphosphate + Thiamin monophosphate in the cytosol. Thiamine-phosphate diphosphorylase (EC 2.5.1.3), encoded by k141_16_44. Rhea 22328, 22329; KEGG R03223; MetaNetX MNXR104908.
- ATP + Thiamin monophosphate → ADP + Thiamine diphosphate in the cytosol. Thiamine-phosphate kinase (EC 2.7.4.16), no gene assigned. Rhea 15913, 15914; KEGG R00617; MetaNetX MNXR104907.
- H2O + Thiamine diphosphate → H+ + Phosphate + Thiamin monophosphate in the cytosol. Thiamin pyrophosphatase (EC 3.6.1.-, 3.6.1.15), encoded by k141_35_27. Rhea 27998, 27999; KEGG R00615; MetaNetX MNXR104756.
- L-Alanine + Pyridoxal 5'-phosphate → Pyridoxamine 5'-phosphate + Pyruvate in the cytosol. Alanine transaminase, encoded by k141_37_116. Rhea 30023, 30024; MetaNetX MNXR95699.
- H2O + Pyridoxamine 5'-phosphate → Phosphate + Pyridoxamine in the cytosol. Hypothetical enyme (EC 3.1.3.74), no gene assigned. Rhea 25135, 25136; KEGG R02494; MetaNetX MNXR100763.
- ATP + Pyridoxamine → ADP + H+ + Pyridoxamine 5'-phosphate in the cytosol. Pyridoxamine kinase (EC 2.7.1.35), encoded by k141_47_28. Rhea 25104, 25105; KEGG R02493; MetaNetX MNXR103357.
- H2O + O2 + Pyridoxamine 5'-phosphate → Hydrogen peroxide + Ammonium + Pyridoxal 5'-phosphate in the cytosol. Pyridoxamine 5'-phosphate oxidase (EC 1.4.3.5), no gene assigned. Rhea 15817, 15818; KEGG R00277; MetaNetX MNXR103355.
- D-Alanine + Pyridoxal 5'-phosphate → Pyridoxamine 5'-phosphate + Pyruvate in the cytosol. D-alanine transaminase, encoded by k141_37_116. Rhea 28562, 28563; KEGG R01147; MetaNetX MNXR95697.
- Glyceraldehyde 3-phosphate + L-Glutamine + D-Ribulose 5-phosphate ⇌ L-Glutamate + 3 H2O + H+ + Phosphate + Pyridoxal 5'-phosphate in the cytosol. Pyridoxal 5-phosphate synthase (EC 4.3.3.6), encoded by k141_60_91 or (k141_60_91 and k141_60_92). KEGG R07456; MetaNetX MNXR103369.
- ATP + L-Glutamate + TRNA (Glu) → AMP + L-Glutamyl-tRNA(Glu) + Diphosphate in the cytosol. Glutamyl-tRNA synthetase (EC 6.1.1.17, 6.1.1.24), encoded by k141_35_81. KEGG R05578; MetaNetX MNXR100295.
- L-Glutamyl-tRNA(Glu) + H+ + NADPH → L-Glutamate 1-semialdehyde + NADP+ + TRNA (Glu) in the cytosol. Glutamyl-tRNA reductase (EC 1.2.1.70), no gene assigned. KEGG R04109; MetaNetX MNXR100294.
- L-Glutamate 1-semialdehyde ⇌ 5-Amino-4-oxopentanoate in the cytosol. Glutamate-1-semialdehyde aminotransferase (EC 5.4.3.8), no gene assigned. Rhea 14265, 14266; KEGG R02272; MetaNetX MNXR99850.
- 2 5-Amino-4-oxopentanoate → 2 H2O + H+ + Porphobilinogen in the cytosol. Porphobilinogen synthase (EC 4.2.1.24), no gene assigned. Rhea 24064, 24065; KEGG R00036; MetaNetX MNXR103095.
- H2O + 4 Porphobilinogen → Hydroxymethylbilane + 4 Ammonium in the cytosol. Hydroxymethylbilane synthase (EC 2.5.1.61, 4.3.1.8), no gene assigned. Rhea 13185, 13186; KEGG R00084; MetaNetX MNXR100658.
- Hydroxymethylbilane → H2O + Uroporphyrinogen III in the cytosol. Uroporphyrinogen-III synthase (EC 4.2.1.75), no gene assigned. Rhea 18965, 18966; KEGG R03165; MetaNetX MNXR105139.
- 4 H+ + Uroporphyrinogen III → 4 CO2 + Coproporphyrinogen III in the cytosol. Uroporphyrinogen decarboxylase (uroporphyrinogen III) (EC 4.1.1.37), no gene assigned. Rhea 19865, 19866; KEGG R03197; MetaNetX MNXR105140.
- Coproporphyrinogen III + 2 H+ + O2 → 2 CO2 + 2 H2O + Protoporphyrinogen IX in the cytosol. Coproporphyrinogen oxidase (O2 required) (EC 1.3.3.3), encoded by k141_53_137. Rhea 18257, 18258; KEGG R03220; MetaNetX MNXR96880.
- 1.5 O2 + Protoporphyrinogen IX → 3 H2O + Protoporphyrin in the cytosol. Protoporphyrinogen oxidase (aerobic) (EC 1.3.3.4), no gene assigned. MetaNetX MNXR103128.
- Fe2+ + Protoporphyrin → 2 H+ + Protoheme in the cytosol. Ferrochelatase (EC 4.99.1.1), no gene assigned. Rhea 22584, 22585; KEGG R00310; MetaNetX MNXR99471.
- 2 S-Adenosyl-L-methionine + Coproporphyrinogen III → 2 CO2 + 2 5'-Deoxyadenosine + 2 L-Methionine + Protoporphyrinogen IX in the cytosol. Oxygen Independent coproporphyrinogen-III oxidase (EC 1.3.98.3, 1.3.99.22), encoded by k141_53_137. Rhea 15425, 15426; KEGG R06895; MetaNetX MNXR96881.
- 5'-Deoxyadenosine + H2O → 5'-deoxyribose + Adenine in the cytosol. 5'-deoxyadenosine nuclosidase, no gene assigned. Rhea 29859, 29860; MetaNetX MNXR95069.
- 5-Amino-6-(5'-phosphoribosylamino)uracil + H+ + NADPH → 5-Amino-6-(5'-phosphoribitylamino)uracil + NADP+ in the cytosol. 5-amino-6-(5-phosphoribosylamino)uracil reductase (EC 1.1.1.193), encoded by k141_57_152. Rhea 17845, 17846; KEGG R03458; MetaNetX MNXR95898.
- 5-Amino-6-(5'-phosphoribitylamino)uracil + H2O → 4-(1-D-Ribitylamino)-5-aminouracil + Phosphate in the cytosol. Pyrimidine phosphatase (EC 3.1.3.-, 3.1.3.104), encoded by k141_21_121. Rhea 25197, 25198; KEGG R07280; MetaNetX MNXR96145.
- L-Aspartate + H+ → Beta-Alanine + CO2 in the cytosol. Aspartate 1-decarboxylase (EC 4.1.1.11, 4.1.1.15), encoded by k141_26_2. Rhea 19497, 19498; KEGG R00489; MetaNetX MNXR96077.
- Beta-Alanine + ATP + (R)-Pantoate → AMP + H+ + (R)-Pantothenate + Diphosphate in the cytosol. Pantothenate synthase (EC 6.3.2.1), encoded by k141_25_7. Rhea 10912, 10913; KEGG R02473; MetaNetX MNXR102345.
- ATP + (R)-Pantothenate → D-4'-Phosphopantothenate + ADP + H+ in the cytosol. Pantothenate kinase (EC 2.7.1.33), encoded by k141_47_145. Rhea 16373, 16374; KEGG R03018; MetaNetX MNXR103050.
- D-4'-Phosphopantothenate + CTP + L-Cysteine → N-((R)-4-Phosphopantothenoyl)-L-cysteine + CMP + H+ + Diphosphate in the cytosol. Phosphopantothenate-cysteine ligase (EC 6.3.2.5), encoded by k141_47_144. Rhea 19397, 19398; KEGG R04231; MetaNetX MNXR103119.
- N-((R)-4-Phosphopantothenoyl)-L-cysteine + H+ → CO2 + Pantetheine 4'-phosphate in the cytosol. Phosphopantothenoylcysteine decarboxylase (EC 4.1.1.36), encoded by k141_47_144. Rhea 16793, 16794; KEGG R03269; MetaNetX MNXR103098.
- ATP + H+ + Pantetheine 4'-phosphate → Dephospho-CoA + Diphosphate in the cytosol. Pantetheine-phosphate adenylyltransferase (EC 2.7.7.3), encoded by k141_35_31 or k141_53_60. Rhea 19801, 19802; KEGG R03035; MetaNetX MNXR95892.
- ATP + Dephospho-CoA → ADP + CoA + H+ in the cytosol. Dephospho-CoA kinase (EC 2.7.1.24), encoded by k141_53_60. Rhea 18245, 18246; KEGG R00130; MetaNetX MNXR97762.
- D-Ribulose 5-phosphate → 3,4-dihydroxy-2-butanone 4-phosphate + Formate in the cytosol. 3,4-Dihydroxy-2-butanone-4-phosphate synthase (EC 4.1.99.12), no gene assigned. KEGG R07281; MetaNetX MNXR97178.
- D-Erythrose 4-phosphate + H2O + NAD+ ⇌ 4-Phospho-D-erythronate + 2 H+ + NADH in the cytosol. Erythrose 4-phosphate dehydrogenase (EC 1.2.1.72), encoded by k141_21_33. Rhea 12056, 12057; KEGG R01825; MetaNetX MNXR97842.
- 4-Phospho-D-erythronate + NAD+ ⇌ H+ + NADH + 2-Oxo-3-hydroxy-4-phosphobutanoate in the cytosol. Erythronate 4-phosphate (4per) dehydrogenase (EC 1.1.1.290), encoded by k141_21_1 or k141_57_52. Rhea 18829, 18830; KEGG R04210; MetaNetX MNXR102495.
- Reduced ferredoxin + H+ + NADP+ → Oxidized ferredoxin + NADPH in the cytosol. R01195, encoded by k141_0_65.
- ATP + GDP → AMP + H+ + Guanosine 3',5'-bis(diphosphate) in the cytosol. GDP diphosphokinase (EC 2.7.6.5), encoded by k141_21_109 or k141_21_81. Rhea 28098, 28099; MetaNetX MNXR100088.
- H2O + Guanosine 3',5'-bis(diphosphate) → GDP + Diphosphate in the cytosol. Guanosine-3',5'-bis(diphosphate) 3'-diphosphatase (EC 3.1.7.2), encoded by k141_21_109 or k141_21_81. Rhea 14253, 14254; KEGG R00336; MetaNetX MNXR103109.
- Oxidized glutathione + H+ + NADPH ⇌ 2 Reduced glutathione + NADP+ in the cytosol. Glutathione oxidoreductase (EC 1.8.1.7), no gene assigned. Rhea 11740, 11741; KEGG R00115; MetaNetX MNXR100098.
- Reduced glutathione + H2O → Cys Gly + L-Glutamate in the periplasm. Glutathione hydralase (periplasmic) (EC 3.4.19.13), no gene assigned. Rhea 28807, 28808; KEGG R00494; MetaNetX MNXR100136.
- GTP + H2O → 2-Amino-4-hydroxy-6-(erythro-1,2,3-trihydroxypropyl)dihydropteridine triphosphate + Formate + H+ in the cytosol. GTP cyclohydrolase I (EC 3.5.4.16), encoded by k141_57_144. Rhea 17473, 17474; KEGG R00424; MetaNetX MNXR100453.
- 2-Amino-4-hydroxy-6-(erythro-1,2,3-trihydroxypropyl)dihydropteridine triphosphate + H2O → Dihydroneopterin monophosphate + H+ + Diphosphate in the cytosol. Dihydroneopterin triphosphate pyrophosphatase (EC 3.6.1.67), encoded by k141_26_12 or k141_47_135 or k141_51_36 or k141_56_15. Rhea 25302, 25303; KEGG R04638; MetaNetX MNXR97680.
- Dihydroneopterin monophosphate + H2O → Dihydroneopterin + Phosphate in the cytosol. Dihydroneopterin monophosphate dephosphorylase (EC 3.6.1.-), encoded by k141_26_12 or k141_47_135 or k141_56_15 or k141_65_39. Rhea 25306, 25307; KEGG R04621; MetaNetX MNXR126238.
- Dihydroneopterin ⇌ 6-hydroxymethyl dihydropterin + Glycolaldehyde in the cytosol. Dihydroneopterin aldolase reversible (EC 4.1.2.25), encoded by k141_57_146. Rhea 10540, 10541; KEGG R03504; MetaNetX MNXR125603.
- 6-hydroxymethyl dihydropterin + ATP → 6-hydroxymethyl-dihydropterin pyrophosphate + AMP + H+ in the cytosol. 6-hydroxymethyl-dihydropterin pyrophosphokinase (EC 2.7.6.3), encoded by k141_57_146. Rhea 11412, 11413; KEGG R03503; MetaNetX MNXR100694.
- ATP + GTP → AMP + Guanosine 3'-diphosphate 5'-triphosphate + H+ in the cytosol. GTP diphosphokinase (EC 2.7.6.5), encoded by k141_21_109 or k141_21_81. Rhea 22088, 22089; KEGG R00429; MetaNetX MNXR100457.
- Guanosine 3'-diphosphate 5'-triphosphate + H2O → GTP + Diphosphate in the cytosol. Guanosine 3'-diphosphate 5'-triphosphate 3'-diphosphatase (EC 3.1.7.2), encoded by k141_21_109. Rhea 33055, 33056; MetaNetX MNXR100094.
- Guanosine 3'-diphosphate 5'-triphosphate + H2O → H+ + Phosphate + Guanosine 3',5'-bis(diphosphate) in the cytosol. Guanosine-5'-triphosphate,3'-diphosphate diphosphatase (EC 3.6.1.11, 3.6.1.40), encoded by k141_53_33. Rhea 13073, 13074; KEGG R03409; MetaNetX MNXR100099.
- 4-Methyl-5-(2-hydroxyethyl)-thiazole + ATP → 4-Methyl-5-(2-phosphoethyl)-thiazole + ADP + H+ in the cytosol. Hydroxyethylthiazole kinase (EC 2.7.1.50), encoded by k141_16_46. Rhea 24212, 24213; KEGG R04448; MetaNetX MNXR100611.
- 4-Amino-5-hydroxymethyl-2-methylpyrimidine + ATP → 4-Amino-2-methyl-5-phosphomethylpyrimidine + ADP + H+ in the cytosol. Hydroxymethylpyrimidine kinase (ATP) (EC 2.7.1.49), encoded by k141_16_44. MetaNetX MNXR143164.
- 4-Amino-2-methyl-5-phosphomethylpyrimidine + ATP → 2-Methyl-4-amino-5-hydroxymethylpyrimidine diphosphate + ADP in the cytosol. Phosphomethylpyrimidine kinase (EC 2.7.4.7), encoded by k141_16_44 or k141_47_28. MetaNetX MNXR143305.
- Lipoyl-AMP → AMP + Lipoate (protein bound) in the cytosol. Lipoyl-adenylate protein ligase, encoded by k141_13_25. MetaNetX MNXR101080.
- ATP + L-Threonine → ADP + H+ + L-Threonine O-3-phosphate in the cytosol. L threonine kinase (EC 2.7.1.177), encoded by k141_0_47. Rhea 33707, 33708; KEGG R06531; MetaNetX MNXR101251.
- H2O + NAD+ → AMP + 2 H+ + NMN in the cytosol. NAD diphosphatase (EC 3.6.1.22, 3.6.1.9), encoded by k141_13_16 or k141_37_176. Rhea 11800, 11801; KEGG R00103; MetaNetX MNXR101861.
- ATP + H+ + NMN → NAD+ + Diphosphate in the cytosol. Nicotinamide-nucleotide adenylyltransferase (EC 2.7.7.1, 2.7.7.18), encoded by k141_37_113. Rhea 21360, 21361; KEGG R00137; MetaNetX MNXR95841.
- ATP + NAD+ → ADP + H+ + NADP+ in the cytosol. NAD kinase (EC 2.7.1.23), encoded by k141_37_134. Rhea 18629, 18630; KEGG R00104; MetaNetX MNXR101882.
- H2O + NAD+ → ADPribose + H+ + Nicotinamide in the cytosol. NAD nucleosidase (EC 3.2.2.5, 3.2.2.6, 3.5.1.-), no gene assigned. Rhea 16301, 16302; KEGG R00102; MetaNetX MNXR101888.
- H2O + Nicotinamide → Nicotinate + Ammonium in the cytosol. Nicotinamidase (EC 3.5.1.19), encoded by k141_37_80. Rhea 14545, 14546; KEGG R01268; MetaNetX MNXR101977.
- ATP + H2O + Nicotinate + 5-Phospho-alpha-D-ribose 1-diphosphate → ADP + Nicotinate D-ribonucleotide + Phosphate + Diphosphate in the cytosol. Nicotinic acid mononucleotide pyrophosphorylase (EC 6.3.4.21), encoded by k141_35_29. Rhea 36163, 36164; KEGG R01724; MetaNetX MNXR101909.
- ATP + Deamino-NAD+ + Ammonium → AMP + H+ + NAD+ + Diphosphate in the cytosol. NAD synthase (nh3) (EC 6.3.1.5, 6.3.5.1), encoded by k141_21_123. Rhea 21188, 21189; KEGG R00189; MetaNetX MNXR101897.
- O-Succinylbenzoyl-CoA → CoA + 1,4-Dihydroxy-2-naphthoate in the cytosol. Naphthoate synthase (EC 4.1.3.36), no gene assigned. Rhea 15525, 15526; KEGG R04150; MetaNetX MNXR102012.
- Dihydroxyacetone phosphate + L-Glutamine + D-Ribulose 5-phosphate → L-Glutamate + 3 H2O + H+ + Phosphate + Pyridoxal 5'-phosphate in the cytosol. PDBL_3, encoded by k141_60_91 and k141_60_92.
- Dihydroxyacetone phosphate + L-Glutamine + Alpha-D-Ribose 5-phosphate → L-Glutamate + 3 H2O + H+ + Phosphate + Pyridoxal 5'-phosphate in the cytosol. PDBL_4, encoded by k141_60_91 and k141_60_92.
- Dihydroxyacetone phosphate + Iminoaspartate → 2 H2O + Phosphate + Quinolinate in the cytosol. Quinolinate synthase (EC 2.5.1.72), no gene assigned. Rhea 25888, 25889; KEGG R04292; MetaNetX MNXR103400.
- 2 H+ + 5-Phospho-alpha-D-ribose 1-diphosphate + Quinolinate → CO2 + Nicotinate D-ribonucleotide + Diphosphate in the cytosol. Nicotinate-nucleotide diphosphorylase (carboxylating) (EC 2.4.2.19), no gene assigned. Rhea 12733, 12734; KEGG R03348; MetaNetX MNXR101980.
- 2 6,7-Dimethyl-8-(1-D-ribityl)lumazine → 4-(1-D-Ribitylamino)-5-aminouracil + Riboflavin C17H20N4O6 in the cytosol. Riboflavin synthase (EC 2.5.1.9), no gene assigned. Rhea 20772, 20773; KEGG R00066; MetaNetX MNXR103430.
- ATP + Riboflavin C17H20N4O6 → ADP + FMN C17H19N4O9P + H+ in the cytosol. Riboflavin kinase (EC 2.7.1.26), encoded by k141_57_101. Rhea 14357, 14358; KEGG R00549; MetaNetX MNXR103429.
- ATP + FMN C17H19N4O9P + H+ → FAD + Diphosphate in the cytosol. FMN adenylyltransferase (EC 2.7.7.2), encoded by k141_57_101. Rhea 17237, 17238; KEGG R00161; MetaNetX MNXR95501.
- FMN C17H19N4O9P + H+ + NADH → Reduced FMN + NAD+ in the cytosol. FMN reductase (EC 1.5.1.-, 1.5.1.36, 1.5.1.39, 1.5.1.41, 1.5.1.42), encoded by k141_13_28. Rhea 21620, 21621; KEGG R05705; MetaNetX MNXR99607.
- S-Adenosyl-L-methionine + NADPH + L-Tyrosine → P-Cresol + 5'-Deoxyadenosine + Dehydroglycine + H+ + L-Methionine + NADP+ in the cytosol. Tyrosine lyase (EC 4.1.99.19), encoded by k141_0_123. Rhea 26361, 26362; MetaNetX MNXR104993.
- 3-Methyl-2-oxobutanoate + H2O + 5,10-Methylenetetrahydrofolate → 2-Dehydropantoate + 5,6,7,8-Tetrahydrofolate in the cytosol. 3-methyl-2-oxobutanoate hydroxymethyltransferase (EC 2.1.2.11), no gene assigned. Rhea 11824, 11825; KEGG R01226; MetaNetX MNXR101702.
- 2-Dehydropantoate + H+ + NADPH → NADP+ + (R)-Pantoate in the cytosol. 2-dehydropantoate 2-reductase (EC 1.1.1.169), encoded by k141_0_93 or k141_0_94. Rhea 16233, 16234; KEGG R02472; MetaNetX MNXR97779.
- 4-Hydroxy-L-threonine + ATP → ADP + H+ + O-Phospho-4-hydroxy-L-threonine in the cytosol. 4-Hydroxy-L-threonine kinase (EC 2.7.1), no gene assigned. Rhea 28787, 28788; MetaNetX MNXR95023.
- H2O + O-Phospho-4-hydroxy-L-threonine → 4-Hydroxy-L-threonine + Phosphate in the cytosol. 4-Hydroxy-L-threonine synthase (EC 4.2.3.1), encoded by k141_37_117. Rhea 30659, 30660; KEGG R05086; MetaNetX MNXR95024.
- H2O + Pyridoxine 5'-phosphate → Phosphate + Pyridoxine in the cytosol. Pyridoxine 5-phosphate phosphatase (EC 3.1.3.74), no gene assigned. Rhea 25112, 25113; KEGG R01911; MetaNetX MNXR102440.
- ATP + Pyridoxine → ADP + H+ + Pyridoxine 5'-phosphate in the cytosol. Pyridoxine kinase (EC 2.7.1.35), encoded by k141_47_28. Rhea 25108, 25109; KEGG R01909; MetaNetX MNXR103362.

Genes: k141_37_117, k141_0_46, k141_0_84, k141_53_89, k141_53_178, k141_37_116, k141_57_152, k141_26_2, k141_0_6, k141_53_137, k141_37_79, k141_57_132, k141_57_133, k141_57_145, k141_21_24, k141_57_121, k141_57_146, k141_21_98, k141_21_31, k141_53_59, k141_26_12, k141_47_135, k141_56_15, k141_65_39, k141_51_36, k141_53_60, k141_0_93, k141_0_94, k141_16_19, k141_47_113, k141_21_33, k141_57_101, k141_13_28, k141_0_65, k141_21_109, k141_21_81, k141_35_81, k141_16_23, k141_57_144, k141_53_33, k141_16_46, k141_16_44, k141_13_25, k141_0_47, k141_16_20, k141_53_54, k141_57_14, k141_13_16, k141_37_176, k141_37_134, k141_21_123, k141_35_29, k141_37_113, k141_37_80, k141_0_158, k141_25_7, k141_60_91, k141_60_92, k141_21_1, k141_57_52, k141_21_121, k141_47_28, k141_47_145, k141_47_144, k141_35_31, k141_35_27, k141_0_123, k141_0_124, k141_53_100

Subsystem: Cofactor and Prosthetic Group Biosynthesis